A KEGG organism pathway
Organism: Variovorax sp. PAMC26660 (Prokaryotes > Bacteria > Betaproteobacteria > Variovorax)
Projected from a reference pathway through KEGG orthologs, so not all of it need apply to this organism.
Only part of this genome's gene assignments is listed here.

Reaction sequence 1:
1. D-Glucose 1-phosphate => dTDP-glucose. dTTP + D-Glucose 1-phosphate <=> Diphosphate + dTDP-glucose (R02328, EC 2.7.7.24). Catalysed by glucose-1-phosphate thymidylyltransferase: rfbA (H7F35_15840).
2. dTDP-glucose => dTDP-4-oxo-6-deoxy-D-glucose. dTDP-glucose <=> dTDP-4-oxo-6-deoxy-D-glucose + H2O (R06513, EC 4.2.1.46). Catalysed by dTDP-glucose 4,6-dehydratase: rfbB (H7F35_15830).
3. dTDP-4-oxo-6-deoxy-D-glucose <=> dTDP-4-dehydro-beta-L-rhamnose (R06514, EC 5.1.3.13). Catalysed by dTDP-4-dehydrorhamnose 3,5-epimerase: rfbC (H7F35_15845).
4. dTDP-4-dehydro-beta-L-rhamnose => dTDP-L-rhamnose. dTDP-L-rhamnose + NADP+ <=> dTDP-4-dehydro-beta-L-rhamnose + NADPH + H+ (R02777, EC 1.1.1.133). Catalysed by dTDP-4-dehydrorhamnose reductase: rfbD (H7F35_15835).

Further reactions:
D-Glucose 1-phosphate <=> D-Glucose 6-phosphate (R08639, EC 5.4.2.2). Catalysed by phosphoglucomutase: H7F35_30455.
D-Glucose => D-Glucose 6-phosphate. ATP + D-Glucose <=> ADP + D-Glucose 6-phosphate (R00299, EC 2.7.1.2). Catalysed by glucokinase: H7F35_17205.

Name of this pathway: Streptomycin biosynthesis - Variovorax sp. PAMC26660
KEGG pathway vaz00521
Class: Metabolism > Biosynthesis of other secondary metabolites

Streptomycin is an aminocyclitol-aminoglycoside antibiotic produced by Streptomyces griseus. Streptomycin consists of aminocyclitol (streptidine), 6-deoxyhexose (streptose), and N-methyl-L-glucosamine moieties, which are formed by independent biosynthetic pathways. All of the moieties are derived from D-glucose. The streptidine moiety is synthesized via myo-inositol, which is then oxidized at C-1 and transaminated to give scyllo-inosamine. After phosphorylation, the compound is transamidinated by arginine. The same procedure is repeated at the C-3 position. The streptose moiety is made from D-glucose via a dTDP-glucose pathway. The exact biosynthetic route for the N-methyl-L-glucosamine moiety is unknown, though the biosynthetic gene cluster have been proposed.

Modules complete in this genome:
dTDP-L-Rha biosynthesis, Glc-1P => dTDP-L-Rha (M00793)
